Histidine metabolism in Bifidobacterium coryneforme DSM 20216
Subsystem of AGORA 1.03 Bifidobacterium coryneforme DSM 20216, a genome-scale metabolic model of Bifidobacterium coryneforme DSM 20216. It holds 13 reactions and 13 genes.

- ATP + 5-Phospho-alpha-D-ribose 1-diphosphate => Diphosphate + 1-(5-Phosphoribosyl)-ATP in the cytosol. ATP phosphoribosyltransferase (EC 2.4.2.17), encoded by g.244860.CDS.728.
- Water + 1-(5-Phosphoribosyl)-ATP => proton + Diphosphate + 1-(5-Phosphoribosyl)-AMP in the cytosol. phosphoribosyl-ATP pyrophosphatase (EC 3.6.1.31), encoded by g.244860.CDS.602 and g.244860.CDS.98.
- Water + 1-(5-Phosphoribosyl)-AMP => 1-(5-Phosphoribosyl)-5-[(5-phosphoribosylamino)methylideneamino]imidazole-4-carboxamide in the cytosol. phosphoribosyl-AMP cyclohydrolase (EC 3.5.4.19), encoded by g.244860.CDS.98 and g.244860.CDS.602.
- 1-(5-Phosphoribosyl)-5-[(5-phosphoribosylamino)methylideneamino]imidazole-4-carboxamide <=> 5-[(5-phospho-1-deoxyribulos-1-ylamino)methylideneamino]-1-(5-phosphoribosyl)imidazole-4-carboxamide in the cytosol. 1-(5-phosphoribosyl)-5-[(5-phosphoribosylamino)methylideneamino)imidazole-4-carboxamide isomerase (EC 5.3.1.16), encoded by g.244860.CDS.723.
- L-glutamine + 5-[(5-phospho-1-deoxyribulos-1-ylamino)methylideneamino]-1-(5-phosphoribosyl)imidazole-4-carboxamide => 5-Amino-1-(5-Phospho-D-ribosyl)imidazole-4-carboxamide + D-erythro-1-(Imidazol-4-yl)glycerol 3-phosphate + L-glutamate(1-) + proton in the cytosol. Imidazole-glycerol-3-phosphate synthase (EC 2.4.2.-, 4.1.3.-, 4.3.2.), encoded by g.244860.CDS.419 and g.244860.CDS.363.
- D-erythro-1-(Imidazol-4-yl)glycerol 3-phosphate => Water + 3-(Imidazol-4-yl)-2-oxopropyl phosphate in the cytosol. imidazoleglycerol-phosphate dehydratase (EC 4.2.1.19), encoded by g.244860.CDS.86.
- 2-Oxoglutarate + L-Histidinol phosphate <=> L-glutamate(1-) + 3-(Imidazol-4-yl)-2-oxopropyl phosphate in the cytosol. Histidinol-phosphate aminotransferase (EC 2.6.1.9), encoded by g.244860.CDS.1338 and g.244860.CDS.165.
- N-Formimidoyl-L-glutamate + Water + proton => Formamide + L-glutamate(1-) in the cytosol. formimidoylglutamase (EC 3.5.3.8), encoded by g.244860.CDS.947.
- Water + L-Histidinol phosphate => L-Histidinol + hydrogenphosphate in the cytosol. histidinol-phosphatase (EC 3.1.3.15), encoded by g.244860.CDS.489.
- Water + L-Histidinol + 2 Nicotinamide adenine dinucleotide => 3 proton + L-histidine + 2 Nicotinamide adenine dinucleotide - reduced in the cytosol. histidinol dehydrogenase (EC 1.1.1.23), encoded by g.244860.CDS.740.
- proton + L-histidine => carbon dioxide + histamium in the cytosol. Histidine Decarboxylase (EC 4.1.1.22, 4.1.1.28), encoded by g.244860.CDS.952.
- L-Histidinol + Nicotinamide adenine dinucleotide <=> proton + L-Histidinal + Nicotinamide adenine dinucleotide - reduced in the cytosol. L-histidinol:NAD+ oxidoreductase, encoded by g.244860.CDS.740 or g.244860.CDS.740.
- Water + L-Histidinal + Nicotinamide adenine dinucleotide => 2 proton + L-histidine + Nicotinamide adenine dinucleotide - reduced in the cytosol. L-histidinal:NAD+ oxidoreductase, encoded by g.244860.CDS.740 or g.244860.CDS.740.

Genes: g.244860.CDS.728, g.244860.CDS.947, g.244860.CDS.952, g.244860.CDS.740, g.244860.CDS.489, g.244860.CDS.1338, g.244860.CDS.165, g.244860.CDS.419, g.244860.CDS.363, g.244860.CDS.86, g.244860.CDS.98, g.244860.CDS.602, g.244860.CDS.723